Glycine, serine, alanine, and threonine metabolism in an organism or community that the file does not name
Subsystem of E. coli iJR904 (bioasp/meneco-pp), a genome-scale metabolic model of an organism or community that the file does not name. It holds 3 reactions.
The model file names no subsystems; reactions are grouped by the subsystem or pathway that their identifiers have in BiGG, VMH, KEGG or MetaCyc, so a group may be only a fragment of its pathway.

- ser-L + 5,6,7,8-Tetrahydrofolate => 5,10-Methylenetetrahydrofolate + H2O + Glycine in the cytosol. GHMT2, no gene assigned.
- thr-L <=> Acetaldehyde + Glycine in the cytosol. THRAr, no gene assigned.
- L-2-Amino-3-oxobutanoate + CoA => Glycine + Acetyl-CoA in the cytosol. GLYATi, no gene assigned.